Valine, leucine and isoleucine biosynthesis in an organism or community that the file does not name
Subsystem of 1496.17322.PATRIC.KEGGprot.bhi (csbl/cdifficile_diet_interactions), a genome-scale metabolic model of an organism or community that the file does not name. It holds 13 reactions and 8 genes.
The model file names no subsystems; reactions are grouped by the subsystem or pathway that their identifiers have in BiGG, VMH, KEGG or MetaCyc, so a group may be only a fragment of its pathway.
The model names genes by KEGG entries, such as cdc:CD196_1436. These are probably homologs, not this organism's own genes.

1. (S)-2-Acetolactate methylmutase (rxn32500_c), EC 1.1.1.86, 5.4.99.3
   (2S)-2-hydroxy-2-methyl-3-oxobutanoate ⇌ 2-Oxo-3-hydroxyisovalerate  (cytosol)
   Genes: cdc:CD196_1436

2. (R)-2,3-Dihydroxy-3-methylbutanoate:NADP+ oxidoreductase (rxn31783_c), EC 1.1.1.86
   NADP + 2,3-Dihydroxy-isovalerate ⇌ NADPH + H+ + 2-Oxo-3-hydroxyisovalerate  (cytosol)
   Genes: cdc:CD196_1436

3. (R)-2,3-Dihydroxy-3-methylpentanoate:NADP+ oxidoreductase (rxn31982_c), EC 1.1.1.86
   2,3-Dihydroxy-3-methylvalerate + NADP ⇌ NADPH + H+ + (R)-3-Hydroxy-3-methyl-2-oxopentanoate  (cytosol)
   Genes: cdc:CD196_1436

4. (S)-2-Aceto-2-hydroxybutanoate:NADP+ oxidoreductase (isomerizing) (rxn32798_c), EC 1.1.1.86, 5.4.99.3
   2-Aceto-2-hydroxybutanoate ⇌ (R)-3-Hydroxy-3-methyl-2-oxopentanoate  (cytosol)
   Genes: cdc:CD196_1436

5. Isopropylmalate Isomerase (rxn33015_c), EC 4.2.1.33
   3-Isopropylmalate ⇌ 2-Isopropylmaleate + H2O  (cytosol)
   Genes: cdf:CD630_09910 or cdf:CD630_09900

6. Isopropylmalate Isomerase (rxn27543_c), EC 4.2.1.33
   2-Isopropylmalate ⇌ H2O + 2-Isopropylmaleate  (cytosol)
   Genes: cdf:CD630_09910 or cdf:CD630_09900

7. (R)-2-Methylmalate Hydro-Lyase (rxn32196_c), EC 4.2.1.35
   D-Citramalate ⇌ H2O + Citraconate  (cytosol)
   Genes: cdf:CD630_09910 or cdf:CD630_09900

8. 2-methylmaleate hydratase (rxn33387_c)
   Citraconate + H2O ⇌ D-erythro-3-Methylmalate  (cytosol)
   Genes: cdf:CD630_09910 or cdf:CD630_09900

9. (2R,3S)-3-methylmalate:NAD+ oxidoreductase (rxn32091_c), EC 1.1.1.85
   NAD + D-erythro-3-Methylmalate → NADH + CO2 + 2-Oxobutyrate  (cytosol)
   Genes: cdf:CD630_09920

10. Acetolactate Synthase (rxn27667_c), EC 2.2.1.6
   Pyruvate + H+ + 2-Oxobutyrate ⇌ CO2 + 2-Aceto-2-hydroxybutanoate  (cytosol)
   Genes: cdf:CD630_15660

11. 2-Isopropylmalate Synthase (rxn30151_c), EC 2.3.3.13, 4.1.3.12
   3-Methyl-2-oxobutanoate + H2O + Acetyl-CoA → CoA + H+ + 2-Isopropylmalate  (cytosol)
   Genes: cdc:CD196_0862 or cdy:F3K33_10860

12. Dihydroxy-Acid Dehydratase (rxn27818_c), EC 4.2.1.9
   2,3-Dihydroxy-3-methylvalerate → 3MOP + H2O  (cytosol)
   Genes: cdc:CD196_1884

13. (2R,3S)-3-isopropylmalate:NAD+ oxidoreductase (rxn37956_c), EC 1.1.1.85
   NAD + 3-Isopropylmalate ⇌ 2-isopropyl-3-oxosuccinate + NADH + H+  (cytosol)
   Genes: cdf:CD630_09920